AGORA2 Campylobacter coli 7 1: Squalene and cholesterol synthesis
Organism: Campylobacter coli 7 1
3 reactions and 3 genes.

reaction | equation | compartment | EC | gene rule | PMID
Diphosphomevalonate Decarboxylase, Cytosol | (R)-5-Diphosphomevalonate + ATP → ADP + Carbon dioxide + Isopentenyl diphosphate + hydrogenphosphate | cytosol | - | WP_002780202.1 | -
Isopentenyl-Diphosphate D-Isomerase | Isopentenyl diphosphate ⇌ Dimethylallyl diphosphate | cytosol | 5.3.3.2 | - | -
(2E,6E)-farnesyl-diphosphate diphosphate-lyase(alpha-farnesene-forming) | Farnesyl diphosphate ⇌ alpha-Farnesene + Diphosphate | cytosol | - | aroC [WP_002778875.1] or CCO4_RS04975 | -

Genes: WP_002780202.1, aroC, CCO4_RS04975